D-Glutamine and D-glutamate metabolism in an organism or community that the file does not name
Subsystem of zeta_proteobacterium_SCGC_AB-137-J06_SEED_model (sandialabs/RetSynth), a genome-scale metabolic model of an organism or community that the file does not name. It holds 3 reactions and 2 genes.
The model file names no subsystems; reactions are grouped by the subsystem or pathway that their identifiers have in BiGG, VMH, KEGG or MetaCyc, so a group may be only a fragment of its pathway.

1. UDP-N-acetylmuramate:L-alanine ligase (ADP-forming), EC 6.3.2.8
   UDP-MurNAc + ATP + L-Alanine => UDP-N-acetylmuramoyl-L-alanine + H+ + Phosphate + ADP  (cytosol_0)
   Genes: kb|g.29779.CDS.604

2. UDP-N-acetylmuramoyl-L-alanine:D-glutamate ligase(ADP-forming), EC 6.3.2.9
   UDP-N-acetylmuramoyl-L-alanine + D-Glutamate + ATP => H+ + Phosphate + UDP-N-acetylmuramoyl-L-alanyl-D-glutamate + ADP  (cytosol_0)
   Genes: kb|g.29779.CDS.695

3. L-Glutamate racemase, EC 5.1.1.3
   L-Glutamate => D-Glutamate  (cytosol_0)
   Genes: unknown gene

Genes: kb|g.29779.CDS.604, kb|g.29779.CDS.695